Transport reactions in Homo sapiens (part 4 of 25)
Subsystem of ecModel_batch (SysBioChalmers/EnzymeConstrained_humanModels), a genome-scale metabolic model of Homo sapiens. It holds 5659 reactions and 572 genes.

- methionine [cytosol] + tryptophan [extracellular] → methionine [extracellular] + tryptophan [cytosol]. HMR_5512, encoded by SLC7A5.
- methionine [extracellular] + Na+ [extracellular] + tryptophan [cytosol] → methionine [cytosol] + Na+ [cytosol] + tryptophan [extracellular]. HMR_5651, encoded by SLC7A6 or SLC7A5.
- methionine [cytosol] + tyrosine [extracellular] → methionine [extracellular] + tyrosine [cytosol]. HMR_5514, encoded by SLC7A5.
- methionine [extracellular] + Na+ [extracellular] + phenylalanine [cytosol] → methionine [cytosol] + Na+ [cytosol] + phenylalanine [extracellular]. HMR_5652, encoded by SLC7A6 or SLC7A5.
- methionine [cytosol] + valine [extracellular] → methionine [extracellular] + valine [cytosol]. HMR_5519, encoded by SLC7A5.
- methionine [extracellular] + Na+ [extracellular] + tyrosine [cytosol] → methionine [cytosol] + Na+ [cytosol] + tyrosine [extracellular]. HMR_5653, encoded by SLC7A6 or SLC7A5.
- methionine [cytosol] + threonine [extracellular] → methionine [extracellular] + threonine [cytosol]. HMR_5520, encoded by SLC7A5.
- leucine [cytosol] + methionine [extracellular] + Na+ [extracellular] → leucine [extracellular] + methionine [cytosol] + Na+ [cytosol]. HMR_5655, encoded by SLC7A6 or SLC7A5.
- leucine [extracellular] + Na+ [extracellular] + serine [cytosol] → leucine [cytosol] + Na+ [cytosol] + serine [extracellular]. HMR_5725, encoded by SLC7A6.
- leucine [cytosol] + serine [extracellular] → leucine [extracellular] + serine [cytosol]. HMR_5505, encoded by SLC7A5.
- leucine [extracellular] + methionine [cytosol] + Na+ [extracellular] → leucine [cytosol] + methionine [extracellular] + Na+ [cytosol]. HMR_5726, encoded by SLC7A6.
- leucine [cytosol] + tryptophan [extracellular] → leucine [extracellular] + tryptophan [cytosol]. HMR_5526, encoded by SLC7A5.
- leucine [extracellular] + Na+ [extracellular] + tryptophan [cytosol] → leucine [cytosol] + Na+ [cytosol] + tryptophan [extracellular]. HMR_5727, encoded by SLC7A6.
- leucine [cytosol] + phenylalanine [extracellular] → leucine [extracellular] + phenylalanine [cytosol]. HMR_5535, encoded by SLC7A5 or ABCA1.
- leucine [extracellular] + Na+ [extracellular] + phenylalanine [cytosol] → leucine [cytosol] + Na+ [cytosol] + phenylalanine [extracellular]. HMR_5728, encoded by SLC7A6.
- leucine [cytosol] + tyrosine [extracellular] → leucine [extracellular] + tyrosine [cytosol]. HMR_5543, encoded by SLC7A5.
- leucine [extracellular] + Na+ [extracellular] + tyrosine [cytosol] → leucine [cytosol] + Na+ [cytosol] + tyrosine [extracellular]. HMR_5729, encoded by SLC7A6.
- leucine [cytosol] + proline [extracellular] → leucine [extracellular] + proline [cytosol]. HMR_5557, encoded by SLC7A5.
- leucine [extracellular] + Na+ [extracellular] + proline [cytosol] → leucine [cytosol] + Na+ [cytosol] + proline [extracellular]. HMR_5731, encoded by SLC7A6.
- leucine [cytosol] + valine [extracellular] → leucine [extracellular] + valine [cytosol]. HMR_5559, encoded by SLC7A5.
- leucine [extracellular] + Na+ [extracellular] + valine [cytosol] → leucine [cytosol] + Na+ [cytosol] + valine [extracellular]. HMR_5733, encoded by SLC7A6.
- leucine [cytosol] + threonine [extracellular] → leucine [extracellular] + threonine [cytosol]. HMR_5560, encoded by SLC7A5.
- leucine [extracellular] + Na+ [extracellular] + threonine [cytosol] → leucine [cytosol] + Na+ [cytosol] + threonine [extracellular]. HMR_5734, encoded by SLC7A6.
- leucine [cytosol] + Na+ [extracellular] + serine [extracellular] → leucine [extracellular] + Na+ [cytosol] + serine [cytosol]. HMR_5640, encoded by SLC7A6 or SLC7A5.
- leucine [extracellular] + lysine [cytosol] + Na+ [extracellular] → leucine [cytosol] + lysine [extracellular] + Na+ [cytosol]. HMR_5872, encoded by SLC7A6.
- leucine [cytosol] + Na+ [extracellular] + tryptophan [extracellular] → leucine [extracellular] + Na+ [cytosol] + tryptophan [cytosol]. HMR_5670, encoded by SLC7A6 or SLC7A5.
- leucine [extracellular] + Na+ [extracellular] + ornithine [cytosol] → leucine [cytosol] + Na+ [cytosol] + ornithine [extracellular]. HMR_5874, encoded by SLC7A6.
- leucine [cytosol] + Na+ [extracellular] + phenylalanine [extracellular] → leucine [extracellular] + Na+ [cytosol] + phenylalanine [cytosol]. HMR_5685, encoded by SLC7A6.
- chloride [extracellular] + leucine [extracellular] + 2 Na+ [extracellular] → chloride [cytosol] + leucine [cytosol] + 2 Na+ [cytosol]. HMR_9595, encoded by SLC6A9 or SLC6A14.
- leucine [cytosol] + Na+ [extracellular] + tyrosine [extracellular] → leucine [extracellular] + Na+ [cytosol] + tyrosine [cytosol]. HMR_5700, encoded by SLC7A6.
- chloride [extracellular] + leucine [extracellular] + Na+ [extracellular] → chloride [cytosol] + leucine [cytosol] + Na+ [cytosol]. Leucine Transport by B0At3, encoded by CLTRN or SLC6A18.
- leucine [cytosol] + Na+ [extracellular] + proline [extracellular] → leucine [extracellular] + Na+ [cytosol] + proline [cytosol]. HMR_5746, encoded by SLC7A6.
- leucine [extracellular] → leucine [cytosol]. (reversible), encoded by SLC7A2 or SLC7A8 or SLC7A5 or SLC36A1 or SLC7A1 or SLC43A1 or SLC7A7 or SLC7A3 or SLC43A2 or SLC3A2.
- leucine [cytosol] + Na+ [extracellular] + valine [extracellular] → leucine [extracellular] + Na+ [cytosol] + valine [cytosol]. HMR_5776, encoded by SLC7A6.
- leucine [extracellular] + serine [cytosol] → leucine [cytosol] + serine [extracellular]. (reversible), encoded by SLC7A5.
- leucine [cytosol] + Na+ [extracellular] + threonine [extracellular] → leucine [extracellular] + Na+ [cytosol] + threonine [cytosol]. HMR_5791, encoded by SLC7A6.
- leucine [extracellular] + methionine [cytosol] → leucine [cytosol] + methionine [extracellular]. (reversible), encoded by SLC7A5 or SLC3A2.
- leucine [cytosol] + lysine [extracellular] → leucine [extracellular] + lysine [cytosol]. HMR_5916, encoded by SLC7A9 or SLC7A6 or SLC3A1.
- leucine [extracellular] + tryptophan [cytosol] → leucine [cytosol] + tryptophan [extracellular]. (reversible), encoded by SLC7A5.
- leucine [cytosol] + ornithine [extracellular] → leucine [extracellular] + ornithine [cytosol]. HMR_5948, encoded by SLC7A9 or SLC7A6 or SLC3A1.
- leucine [extracellular] + phenylalanine [cytosol] → leucine [cytosol] + phenylalanine [extracellular]. (reversible), encoded by SLC7A5 or ABCA1.
- L-dopa [extracellular] + leucine [cytosol] → L-dopa [cytosol] + leucine [extracellular]. Transport of 3, 4-Dihydroxy-L-Phenylalanine by Lat1 in Association with 4F2Hc, Across the Apical Surface of the Membranes, encoded by SLC7A5 or SLC3A2.
- L-dopa [cytosol] → L-dopa [extracellular]. HMR_8081, encoded by SLC16A10.
- L-dopa [extracellular] → L-dopa [cytosol]. (reversible), encoded by SLC16A10.
- leucine [extracellular] + tyrosine [cytosol] → leucine [cytosol] + tyrosine [extracellular]. (reversible), encoded by SLC7A5.
- cystine [extracellular] + leucine [cytosol] → cystine [cytosol] + leucine [extracellular]. Transport of L-Cystine in Exchange of L-Leucine by B0, +At Transporter, encoded by SLC7A9 or SLC3A1.
- leucine [extracellular] + proline [cytosol] → leucine [cytosol] + proline [extracellular]. (reversible), encoded by SLC7A5.
- leucine [cytosol] + kynurenine [extracellular] → kynurenine [cytosol] + leucine [extracellular]. Transport of L-Kynurenine (EC 5.1.3.1), encoded by SLC43A1.
- kynurenine [cytosol] → kynurenine [extracellular]. Transport of L-Kynurenine (reversible), encoded by SLC43A1 or SLC43A2.
- kynurenine [extracellular] → kynurenine [cytosol]. Transport of L-Kynurenine, encoded by SLC43A1 or SLC43A2.
- kynurenine [cytosol] + phenylalanine [extracellular] → phenylalanine [cytosol] + kynurenine [extracellular]. Transport of L-Kynurenine (reversible), encoded by SLC7A8.
- phenylalanine [cytosol] + kynurenine [extracellular] → kynurenine [cytosol] + phenylalanine [extracellular]. Transport of L-Kynurenine, encoded by SLC7A8.
- kynurenine [cytosol] + leucine [extracellular] → leucine [cytosol] + kynurenine [extracellular]. Transport of L-Kynurenine (reversible) (EC 5.1.3.1), encoded by SLC43A1.
- alanine [extracellular] + leucine [cytosol] → alanine [cytosol] + leucine [extracellular]. (reversible), encoded by SLC7A5.
- leucine [extracellular] + valine [cytosol] → leucine [cytosol] + valine [extracellular]. (reversible), encoded by SLC7A5.
- glutamine [extracellular] + leucine [cytosol] → glutamine [cytosol] + leucine [extracellular]. (reversible), encoded by SLC7A5.
- leucine [extracellular] + threonine [cytosol] → leucine [cytosol] + threonine [extracellular]. (reversible), encoded by SLC7A5.
- asparagine [extracellular] + leucine [cytosol] → asparagine [cytosol] + leucine [extracellular]. (reversible), encoded by SLC7A5.
- 2 leucine [cytosol] + 8.8146e-07 prot_P28838 [extracellular] → H2O [cytosol] + Leucylleucine [cytosol]. Hydrolysis of Leucylleucine (reversible) (No1), encoded by LAP3.
- Leucylleucine [cytosol] → Leucylleucine [extracellular]. Transport of Leucylleucine, Reversible, no gene assigned.
- H+ [extracellular] + Leucylleucine [extracellular] → H+ [cytosol] + Leucylleucine [cytosol]. Transport of Leucylleucine by the Apical Pept1 Amino Acid Transporters, encoded by SLC15A1.
- H2O [cytosol] + Leucylleucine [cytosol] + 8.8146e-07 prot_P28838 [extracellular] → 2 leucine [cytosol]. Hydrolysis of Leucylleucine (No1), encoded by LAP3.
- Leucylleucine [extracellular] → Leucylleucine [cytosol]. Transport of Leucylleucine, Reversible (reversible), no gene assigned.
- phenylalanine [cytosol] + threonine [extracellular] → phenylalanine [extracellular] + threonine [cytosol]. HMR_5539, encoded by SLC7A5 or ABCA1.
- Na+ [extracellular] + phenylalanine [extracellular] + serine [cytosol] → Na+ [cytosol] + phenylalanine [cytosol] + serine [extracellular]. HMR_5680, encoded by SLC7A6.
- phenylalanine [cytosol] + tryptophan [extracellular] → phenylalanine [extracellular] + tryptophan [cytosol]. HMR_5523, encoded by SLC7A5.
- methionine [cytosol] + Na+ [extracellular] + phenylalanine [extracellular] → methionine [extracellular] + Na+ [cytosol] + phenylalanine [cytosol]. HMR_5681, encoded by SLC7A6.
- methionine [extracellular] + Na+ [extracellular] + proline [cytosol] → methionine [cytosol] + Na+ [cytosol] + proline [extracellular]. HMR_5656, encoded by SLC7A6 or SLC7A5.
- methionine [cytosol] + Na+ [extracellular] + serine [extracellular] → methionine [extracellular] + Na+ [cytosol] + serine [cytosol]. HMR_5635, encoded by SLC7A6 or SLC7A5.
- methionine [extracellular] + Na+ [extracellular] + valine [cytosol] → methionine [cytosol] + Na+ [cytosol] + valine [extracellular]. HMR_5658, encoded by SLC7A6 or SLC7A5.
- methionine [cytosol] + Na+ [extracellular] + tryptophan [extracellular] → methionine [extracellular] + Na+ [cytosol] + tryptophan [cytosol]. HMR_5666, encoded by SLC7A6 or SLC7A5.
- methionine [extracellular] + Na+ [extracellular] + threonine [cytosol] → methionine [cytosol] + Na+ [cytosol] + threonine [extracellular]. HMR_5659, encoded by SLC7A6 or SLC7A5.
- methionine [cytosol] + Na+ [extracellular] + tyrosine [extracellular] → methionine [extracellular] + Na+ [cytosol] + tyrosine [cytosol]. HMR_5696, encoded by SLC7A6.
- lysine [cytosol] + methionine [extracellular] + Na+ [extracellular] → lysine [extracellular] + methionine [cytosol] + Na+ [cytosol]. HMR_5847, encoded by SLC7A6.
- lysine [extracellular] → lysine [cytosol]. HMR_5071, encoded by SLC7A2 or SLC38A4 or SLC7A1 or SLC7A3.
- lysine [cytosol] + ornithine [extracellular] → lysine [extracellular] + ornithine [cytosol]. HMR_5579, encoded by SLC7A6 or SLC7A5.
- lysine [extracellular] + serine [cytosol] → lysine [cytosol] + serine [extracellular]. HMR_5910, encoded by SLC7A9 or SLC7A6 or SLC3A1.
- lysine [cytosol] + Na+ [extracellular] + serine [extracellular] → lysine [extracellular] + Na+ [cytosol] + serine [cytosol]. HMR_5842, encoded by SLC7A6 or SLC3A1 or SLC7A7.
- lysine [extracellular] + methionine [cytosol] → lysine [cytosol] + methionine [extracellular]. HMR_5911, encoded by SLC7A9 or SLC7A6 or SLC3A1.
- lysine [cytosol] + Na+ [extracellular] + tryptophan [extracellular] → lysine [extracellular] + Na+ [cytosol] + tryptophan [cytosol]. HMR_5852, encoded by SLC7A6.
- lysine [extracellular] + tryptophan [cytosol] → lysine [cytosol] + tryptophan [extracellular]. HMR_5912, encoded by SLC7A9 or SLC7A6 or SLC3A1.
- lysine [cytosol] + Na+ [extracellular] + phenylalanine [extracellular] → lysine [extracellular] + Na+ [cytosol] + phenylalanine [cytosol]. HMR_5857, encoded by SLC7A6.
- lysine [extracellular] + phenylalanine [cytosol] → lysine [cytosol] + phenylalanine [extracellular]. HMR_5913, encoded by SLC7A9 or SLC7A6 or SLC3A1.
- lysine [cytosol] + Na+ [extracellular] + tyrosine [extracellular] → lysine [extracellular] + Na+ [cytosol] + tyrosine [cytosol]. HMR_5862, encoded by SLC7A6.
- lysine [extracellular] + tyrosine [cytosol] → lysine [cytosol] + tyrosine [extracellular]. HMR_5914, encoded by SLC7A9 or SLC7A6 or SLC3A1.
- lysine [cytosol] + Na+ [extracellular] + proline [extracellular] → lysine [extracellular] + Na+ [cytosol] + proline [cytosol]. HMR_5877, encoded by SLC7A6.
- lysine [extracellular] + proline [cytosol] → lysine [cytosol] + proline [extracellular]. HMR_5917, encoded by SLC7A9 or SLC7A6 or SLC3A1.
- lysine [cytosol] + Na+ [extracellular] + valine [extracellular] → lysine [extracellular] + Na+ [cytosol] + valine [cytosol]. HMR_5887, encoded by SLC7A6.
- lysine [extracellular] + valine [cytosol] → lysine [cytosol] + valine [extracellular]. HMR_5919, encoded by SLC7A9 or SLC7A6 or SLC3A1.
- lysine [cytosol] + Na+ [extracellular] + threonine [extracellular] → lysine [extracellular] + Na+ [cytosol] + threonine [cytosol]. HMR_5892, encoded by SLC7A6.
- lysine [extracellular] + threonine [cytosol] → lysine [cytosol] + threonine [extracellular]. HMR_5920, encoded by SLC7A9 or SLC7A6 or SLC3A1.
- lysine [cytosol] + ornithine [mitochondria] + H+ [inner mitochondria] → H+ [mitochondria] + lysine [mitochondria] + ornithine [cytosol]. HMR_6302, encoded by SLC25A15 or SLC25A2.
- lysine [mitochondria] + ornithine [cytosol] + H+ [inner mitochondria] → H+ [mitochondria] + lysine [cytosol] + ornithine [mitochondria]. HMR_6301, encoded by SLC25A15 or SLC25A2.
- histidine [extracellular] + lysine [cytosol] → histidine [cytosol] + lysine [extracellular]. (reversible), encoded by SLC7A6 or SLC7A5.
- lysine [extracellular] + Na+ [extracellular] → lysine [cytosol] + Na+ [cytosol]. HMR_8917, encoded by SLC22A5 or SLC6A14.
- chloride [extracellular] + lysine [extracellular] + 2 Na+ [extracellular] → chloride [cytosol] + lysine [cytosol] + 2 Na+ [cytosol]. HMR_9596, encoded by SLC6A9 or SLC6A14.
- lysine [extracellular] + ornithine [cytosol] → lysine [cytosol] + ornithine [extracellular]. (reversible), encoded by SLC7A6 or SLC7A5.
- ornithine [extracellular] + serine [cytosol] → ornithine [cytosol] + serine [extracellular]. HMR_5942, encoded by SLC7A9 or SLC7A6 or SLC3A1.
- Na+ [extracellular] + ornithine [cytosol] + tryptophan [extracellular] → Na+ [cytosol] + ornithine [extracellular] + tryptophan [cytosol]. HMR_5854, encoded by SLC7A6.
- methionine [cytosol] + ornithine [extracellular] → methionine [extracellular] + ornithine [cytosol]. HMR_5943, encoded by SLC7A9 or SLC7A6 or SLC3A1.
- chloride [extracellular] + methionine [extracellular] + 2 Na+ [extracellular] → chloride [cytosol] + methionine [cytosol] + 2 Na+ [cytosol]. HMR_9597, encoded by SLC6A9 or SLC6A14.
- methionine [cytosol] + Na+ [extracellular] + proline [extracellular] → methionine [extracellular] + Na+ [cytosol] + proline [cytosol]. HMR_5741, encoded by SLC7A6.
- chloride [extracellular] + methionine [extracellular] + Na+ [extracellular] → chloride [cytosol] + methionine [cytosol] + Na+ [cytosol]. Methionine Transport by B0At3, encoded by CLTRN or SLC6A18.
- methionine [cytosol] + Na+ [extracellular] + valine [extracellular] → methionine [extracellular] + Na+ [cytosol] + valine [cytosol]. HMR_5771, encoded by SLC7A6.
- methionine [extracellular] + serine [cytosol] → methionine [cytosol] + serine [extracellular]. (reversible), encoded by SLC7A5.
- methionine [cytosol] + Na+ [extracellular] + threonine [extracellular] → methionine [extracellular] + Na+ [cytosol] + threonine [cytosol]. HMR_5786, encoded by SLC7A6.
- methionine [extracellular] + tryptophan [cytosol] → methionine [cytosol] + tryptophan [extracellular]. (reversible), encoded by SLC7A5.
- Na+ [extracellular] + tryptophan [extracellular] → Na+ [cytosol] + tryptophan [cytosol]. HMR_5317, encoded by SLC6A19 or SLC6A14.
- tryptophan [cytosol] → tryptophan [extracellular]. HMR_5080, encoded by SLC7A2 or SLC7A8 or SLC7A5 or SLC16A10 or SLC36A1 or SLC7A1 or SLC43A1 or SLC7A7 or SLC7A3 or SLC43A2 or SLC3A2.
- proline [cytosol] + tryptophan [extracellular] → proline [extracellular] + tryptophan [cytosol]. HMR_5527, encoded by SLC7A5 or ABCA1.
- phenylalanine [cytosol] + proline [extracellular] → phenylalanine [extracellular] + proline [cytosol]. HMR_5536, encoded by SLC7A5 or ABCA1.
- Na+ [extracellular] + phenylalanine [extracellular] + tryptophan [cytosol] → Na+ [cytosol] + phenylalanine [cytosol] + tryptophan [extracellular]. HMR_5682, encoded by SLC7A6.
- phenylalanine [cytosol] + tyrosine [extracellular] → phenylalanine [extracellular] + tyrosine [cytosol]. HMR_5533, encoded by SLC7A5 or ABCA1.
- Na+ [extracellular] + phenylalanine [extracellular] + tyrosine [cytosol] → Na+ [cytosol] + phenylalanine [cytosol] + tyrosine [extracellular]. HMR_5683, encoded by SLC7A6.
- phenylalanine [cytosol] + valine [extracellular] → phenylalanine [extracellular] + valine [cytosol]. HMR_5538, encoded by SLC7A5 or ABCA1.
- Na+ [extracellular] + phenylalanine [extracellular] + proline [cytosol] → Na+ [cytosol] + phenylalanine [cytosol] + proline [extracellular]. HMR_5686, encoded by SLC7A6.
- Na+ [extracellular] + phenylalanine [cytosol] + serine [extracellular] → Na+ [cytosol] + phenylalanine [extracellular] + serine [cytosol]. HMR_5637, encoded by SLC7A6 or SLC7A5.
- Na+ [extracellular] + phenylalanine [extracellular] + valine [cytosol] → Na+ [cytosol] + phenylalanine [cytosol] + valine [extracellular]. HMR_5688, encoded by SLC7A6.
- Na+ [extracellular] + phenylalanine [cytosol] + tryptophan [extracellular] → Na+ [cytosol] + phenylalanine [extracellular] + tryptophan [cytosol]. HMR_5667, encoded by SLC7A6 or SLC7A5.
- Na+ [extracellular] + phenylalanine [extracellular] + threonine [cytosol] → Na+ [cytosol] + phenylalanine [cytosol] + threonine [extracellular]. HMR_5689, encoded by SLC7A6.
- Na+ [extracellular] + phenylalanine [cytosol] + tyrosine [extracellular] → Na+ [cytosol] + phenylalanine [extracellular] + tyrosine [cytosol]. HMR_5698, encoded by SLC7A6.
- Na+ [extracellular] + ornithine [cytosol] + phenylalanine [extracellular] → Na+ [cytosol] + ornithine [extracellular] + phenylalanine [cytosol]. HMR_5859, encoded by SLC7A6.
- ornithine [extracellular] + tryptophan [cytosol] → ornithine [cytosol] + tryptophan [extracellular]. HMR_5944, encoded by SLC7A9 or SLC7A6 or SLC3A1.
- Na+ [extracellular] + ornithine [cytosol] + tyrosine [extracellular] → Na+ [cytosol] + ornithine [extracellular] + tyrosine [cytosol]. HMR_5864, encoded by SLC7A6.
- ornithine [extracellular] + phenylalanine [cytosol] → ornithine [cytosol] + phenylalanine [extracellular]. HMR_5945, encoded by SLC7A9 or SLC7A6 or SLC3A1.
- Na+ [extracellular] + ornithine [cytosol] + proline [extracellular] → Na+ [cytosol] + ornithine [extracellular] + proline [cytosol]. HMR_5879, encoded by SLC7A6.
- ornithine [extracellular] + tyrosine [cytosol] → ornithine [cytosol] + tyrosine [extracellular]. HMR_5946, encoded by SLC7A9 or SLC7A6 or SLC3A1.
- Na+ [extracellular] + ornithine [cytosol] + valine [extracellular] → Na+ [cytosol] + ornithine [extracellular] + valine [cytosol]. HMR_5889, encoded by SLC7A6.
- ornithine [extracellular] + proline [cytosol] → ornithine [cytosol] + proline [extracellular]. HMR_5949, encoded by SLC7A9 or SLC7A6 or SLC3A1.
- Na+ [extracellular] + ornithine [cytosol] + threonine [extracellular] → Na+ [cytosol] + ornithine [extracellular] + threonine [cytosol]. HMR_5894, encoded by SLC7A6.
- ornithine [extracellular] + valine [cytosol] → ornithine [cytosol] + valine [extracellular]. HMR_5951, encoded by SLC7A9 or SLC7A6 or SLC3A1.
- histidine [extracellular] + ornithine [cytosol] → histidine [cytosol] + ornithine [extracellular]. (reversible), encoded by SLC7A6 or SLC7A5.
- ornithine [extracellular] + threonine [cytosol] → ornithine [cytosol] + threonine [extracellular]. HMR_5952, encoded by SLC7A9 or SLC7A6 or SLC3A1.
- proline [cytosol] + threonine [extracellular] → proline [extracellular] + threonine [cytosol]. HMR_5565, encoded by SLC7A5.
- Na+ [extracellular] + proline [extracellular] + serine [cytosol] → Na+ [cytosol] + proline [cytosol] + serine [extracellular]. HMR_5740, encoded by SLC7A6.
- proline [cytosol] + tyrosine [extracellular] → proline [extracellular] + tyrosine [cytosol]. HMR_5544, encoded by SLC7A5.
- Na+ [extracellular] + proline [extracellular] + tryptophan [cytosol] → Na+ [cytosol] + proline [cytosol] + tryptophan [extracellular]. HMR_5742, encoded by SLC7A6.
- proline [cytosol] + valine [extracellular] → proline [extracellular] + valine [cytosol]. HMR_5564, encoded by SLC7A5.
- Na+ [extracellular] + phenylalanine [cytosol] + proline [extracellular] → Na+ [cytosol] + phenylalanine [extracellular] + proline [cytosol]. HMR_5743, encoded by SLC7A6.
- chloride [extracellular] + 2 Na+ [extracellular] + phenylalanine [extracellular] → chloride [cytosol] + 2 Na+ [cytosol] + phenylalanine [cytosol]. Transport of L-Phenylalanine by Atb0 Transporter, encoded by SLC6A14.
- Na+ [extracellular] + phenylalanine [cytosol] + valine [extracellular] → Na+ [cytosol] + phenylalanine [extracellular] + valine [cytosol]. HMR_5773, encoded by SLC7A6.
- chloride [extracellular] + Na+ [extracellular] + phenylalanine [extracellular] → chloride [cytosol] + Na+ [cytosol] + phenylalanine [cytosol]. Phenylalanine Transport by B0At3, encoded by CLTRN or SLC6A18.
- Na+ [extracellular] + phenylalanine [cytosol] + threonine [extracellular] → Na+ [cytosol] + phenylalanine [extracellular] + threonine [cytosol]. HMR_5788, encoded by SLC7A6.
- phenylalanine [extracellular] → phenylalanine [cytosol]. (reversible), encoded by SLC7A2 or SLC7A8 or SLC7A5 or SLC16A10 or SLC36A1 or SLC7A1 or SLC43A1 or SLC7A7 or SLC7A3 or SLC43A2 or SLC3A2.
- methionine [extracellular] + phenylalanine [cytosol] → methionine [cytosol] + phenylalanine [extracellular]. (reversible), encoded by SLC7A5.
- phenylalanine [extracellular] + serine [cytosol] → phenylalanine [cytosol] + serine [extracellular]. (reversible), encoded by SLC7A5.
- Na+ [extracellular] + serine [extracellular] + tryptophan [cytosol] → Na+ [cytosol] + serine [cytosol] + tryptophan [extracellular]. HMR_5636, encoded by SLC7A6 or SLC7A5.
- serine [cytosol] + tyrosine [extracellular] → serine [extracellular] + tyrosine [cytosol]. HMR_5503, encoded by SLC7A5.
- Na+ [extracellular] + serine [extracellular] + tyrosine [cytosol] → Na+ [cytosol] + serine [cytosol] + tyrosine [extracellular]. HMR_5638, encoded by SLC7A6 or SLC7A5.
- serine [cytosol] + valine [extracellular] → serine [extracellular] + valine [cytosol]. HMR_5508, encoded by SLC7A5.
- Na+ [extracellular] + proline [cytosol] + serine [extracellular] → Na+ [cytosol] + proline [extracellular] + serine [cytosol]. HMR_5641, encoded by SLC7A6 or SLC7A5.
- Na+ [extracellular] + proline [extracellular] + tyrosine [cytosol] → Na+ [cytosol] + proline [cytosol] + tyrosine [extracellular]. HMR_5744, encoded by SLC7A6.
- Na+ [extracellular] + proline [cytosol] + tryptophan [extracellular] → Na+ [cytosol] + proline [extracellular] + tryptophan [cytosol]. HMR_5671, encoded by SLC7A6 or SLC7A5.
- Na+ [extracellular] + proline [extracellular] + valine [cytosol] → Na+ [cytosol] + proline [cytosol] + valine [extracellular]. HMR_5748, encoded by SLC7A6.
- Na+ [extracellular] + proline [cytosol] + tyrosine [extracellular] → Na+ [cytosol] + proline [extracellular] + tyrosine [cytosol]. HMR_5701, encoded by SLC7A6.
- Na+ [extracellular] + proline [extracellular] + threonine [cytosol] → Na+ [cytosol] + proline [cytosol] + threonine [extracellular]. HMR_5749, encoded by SLC7A6.
- Na+ [extracellular] + proline [cytosol] + valine [extracellular] → Na+ [cytosol] + proline [extracellular] + valine [cytosol]. HMR_5777, encoded by SLC7A6.
- H+ [extracellular] + proline [extracellular] → H+ [cytosol] + proline [cytosol]. HMR_6373, encoded by SLC36A1 or SLC36A4 or SLC36A3 or SLC36A2.
- Na+ [extracellular] + proline [cytosol] + threonine [extracellular] → Na+ [cytosol] + proline [extracellular] + threonine [cytosol]. HMR_5792, encoded by SLC7A6.
- 2 Na+ [extracellular] + proline [extracellular] → 2 Na+ [cytosol] + proline [cytosol]. HMR_8938, encoded by SLC6A7.
- aspartate [extracellular] + Na+ [extracellular] + proline [cytosol] → aspartate [cytosol] + Na+ [cytosol] + proline [extracellular]. Aspartate Intake by System Asct-1 Transporter, encoded by SLC1A4.
- 3-sulfinoalanine [mitochondria] + aspartate [cytosol] → 3-sulfinoalanine [cytosol] + aspartate [mitochondria]. (reversible), encoded by SLC25A13 or SLC25A12.
- 3-sulfinoalanine [cytosol] + aspartate [mitochondria] → 3-sulfinoalanine [mitochondria] + aspartate [cytosol]. HMR_3863, encoded by SLC25A13 or SLC25A12.
- 3-sulfinoalanine [mitochondria] + glutamate [cytosol] + H+ [inner mitochondria] → 3-sulfinoalanine [cytosol] + glutamate [mitochondria] + H+ [mitochondria]. HMR 3864, encoded by SLC25A13 or SLC25A12.
- aspartate [mitochondria] + glutamate [cytosol] + H+ [inner mitochondria] → aspartate [cytosol] + glutamate [mitochondria] + H+ [mitochondria]. HMR_3825, encoded by SLC25A13 or SLC25A12.
- chloride [extracellular] + Na+ [extracellular] + proline [extracellular] → chloride [cytosol] + Na+ [cytosol] + proline [cytosol]. HMR 9617, encoded by SLC6A7.
- glutamate [extracellular] + Na+ [extracellular] + proline [cytosol] → glutamate [cytosol] + Na+ [cytosol] + proline [extracellular]. Glutamate Intake by System Asct-1 Transporter, encoded by SLC1A4.
- cystine [extracellular] + glutamate [cytosol] → cystine [cytosol] + glutamate [extracellular]. HMR_4931, encoded by SLC7A11 or SLC3A2.
- glutamate [extracellular] + H+ [extracellular] + K+ [cytosol] + 3 Na+ [extracellular] → glutamate [cytosol] + H+ [cytosol] + K+ [extracellular] + 3 Na+ [cytosol]. HMR_4932, encoded by SLC1A3 or SLC1A6 or SLC1A1 or SLC1A2 or SLC1A7.
- ATP [cytosol] + glutamate [cytosol] + H2O [cytosol] → ADP [cytosol] + glutamate [extracellular] + Pi [cytosol]. HMR_5332, encoded by SLC17A6 or SLC17A7 or SLC17A8.
- glutamate [extracellular] + Na+ [extracellular] → glutamate [cytosol] + Na+ [cytosol]. HMR_5330, encoded by SLC1A3 or SLC1A6 or SLC1A1 or SLC1A2 or SLC1A7 or SLC6A19 or SLC25A20.
- glutamate [cytosol] + H+ [cytosol] → glutamate [mitochondria] + H+ [mitochondria]. HMR_5122, encoded by SLC25A22 or SLC25A18.
- ATP [cytosol] + glutamate [cytosol] + H2O [cytosol] → ADP [cytosol] + glutamate [extracellular] + H+ [cytosol] + Pi [cytosol]. L-Glutamate Secretion via Secretory Vesicle (ATP Driven) (EC 2.7.2.11), encoded by SLC17A6 or SLC17A7 or SLC17A8.
- chloride [extracellular] + glutamate [extracellular] + Na+ [extracellular] → chloride [cytosol] + glutamate [cytosol] + Na+ [cytosol]. Glutamate Transport by B0At3, encoded by CLTRN or SLC6A18.
- glutamate [cytosol] + orotate [extracellular] → glutamate [extracellular] + orotate [cytosol]. Orotate-Glutamate Antiport (EC 3.1.1.31), encoded by SLC22A7.
- glutamate [extracellular] + orotate [cytosol] → glutamate [cytosol] + orotate [extracellular]. Orotate-Glutamate Antiport (reversible) (EC 3.1.1.31), encoded by SLC22A7.
- chloride [extracellular] + 2 Na+ [extracellular] + proline [extracellular] → chloride [cytosol] + 2 Na+ [cytosol] + proline [cytosol]. Transport of L-Proline by the Apical Imino Amino Acid Transporters, encoded by CLTRN or SLC6A20.
- alanine [extracellular] + proline [cytosol] → alanine [cytosol] + proline [extracellular]. (reversible), encoded by SLC7A5.
- proline [extracellular] + serine [cytosol] → proline [cytosol] + serine [extracellular]. (reversible), encoded by SLC7A5.
- glutamine [extracellular] + proline [cytosol] → glutamine [cytosol] + proline [extracellular]. (reversible), encoded by SLC7A5.
- proline [extracellular] + tryptophan [cytosol] → proline [cytosol] + tryptophan [extracellular]. (reversible), encoded by SLC7A5 or ABCA1.
- methionine [extracellular] + proline [cytosol] → methionine [cytosol] + proline [extracellular]. (reversible), encoded by SLC7A5.
- proline [extracellular] + tyrosine [cytosol] → proline [cytosol] + tyrosine [extracellular]. (reversible), encoded by SLC7A5.
- phenylalanine [extracellular] + proline [cytosol] → phenylalanine [cytosol] + proline [extracellular]. (reversible), encoded by SLC7A5 or ABCA1.
- proline [extracellular] + valine [cytosol] → proline [cytosol] + valine [extracellular]. (reversible), encoded by SLC7A5.
- asparagine [extracellular] + proline [cytosol] → asparagine [cytosol] + proline [extracellular]. (reversible), encoded by SLC7A5.
- proline [extracellular] + threonine [cytosol] → proline [cytosol] + threonine [extracellular]. (reversible), encoded by SLC7A5.
- H+ [cytosol] + proline [cytosol] → H+ [lysosome] + proline [lysosome]. Transport of L-Proline   via Proton Symport, Reversible, Lysosomal (reversible) (EC 1.14.11.2), encoded by SLC36A1.
- proline [lysosome] → proline [cytosol]. HMR_5059, encoded by SLC36A1.
- H+ [lysosome] + proline [lysosome] → H+ [cytosol] + proline [cytosol]. Transport of L-Proline   via Proton Symport, Reversible, Lysosomal (EC 1.14.11.2), encoded by SLC36A1.
- Na+ [extracellular] + serine [cytosol] + threonine [extracellular] → Na+ [cytosol] + serine [extracellular] + threonine [cytosol]. HMR_5785, encoded by SLC7A6 or SLC1A5 or SLC1A4.
- Na+ [extracellular] + serine [extracellular] + valine [cytosol] → Na+ [cytosol] + serine [cytosol] + valine [extracellular]. HMR_5643, encoded by SLC7A6 or SLC7A5.
- Na+ [extracellular] + serine [cytosol] + tryptophan [extracellular] → Na+ [cytosol] + serine [extracellular] + tryptophan [cytosol]. HMR_5665, encoded by SLC7A6 or SLC7A5.
- Na+ [extracellular] + serine [extracellular] + threonine [cytosol] → Na+ [cytosol] + serine [cytosol] + threonine [extracellular]. HMR_5644, encoded by SLC7A6 or SLC1A5 or SLC1A4.
- Na+ [extracellular] + serine [cytosol] + tyrosine [extracellular] → Na+ [cytosol] + serine [extracellular] + tyrosine [cytosol]. HMR_5695, encoded by SLC7A6.
- H+ [extracellular] + serine [extracellular] → H+ [cytosol] + serine [cytosol]. HMR_6374, encoded by SLC36A1 or SLC36A4 or SLC36A3 or SLC36A2.
- Na+ [extracellular] + serine [cytosol] + valine [extracellular] → Na+ [cytosol] + serine [extracellular] + valine [cytosol]. HMR_5770, encoded by SLC7A6.
- Na+ [extracellular] + serine [extracellular] → Na+ [cytosol] + serine [cytosol]. HMR_6375, encoded by SLC6A15 or SLC38A1 or SLC38A2 or SLC38A4 or SLC6A19 or SLC6A14.
- cystine [extracellular] + serine [cytosol] → cystine [cytosol] + serine [extracellular]. HMR_8687, encoded by SLC7A9 or SLC7A6 or SLC3A1.
- H+ [cytosol] + Na+ [extracellular] + serine [extracellular] → H+ [extracellular] + Na+ [cytosol] + serine [cytosol]. HMR_6381, encoded by SLC38A5 or SLC38A1 or SLC38A2 or SLC38A4 or SLC6A14.
- serine [cytosol] → serine [peroxisome]. HMR_4468, no gene assigned.
- serine [peroxisome] → serine [cytosol]. (reversible), no gene assigned.
- H+ [cytosol] + 2 Na+ [extracellular] + serine [extracellular] → H+ [extracellular] + 2 Na+ [cytosol] + serine [cytosol]. HMR_8735, encoded by SLC38A5.
- chloride [extracellular] + 2 Na+ [extracellular] + serine [extracellular] → chloride [cytosol] + 2 Na+ [cytosol] + serine [cytosol]. HMR_9600, encoded by SLC6A9 or SLC6A14.
- chloride [extracellular] + Na+ [extracellular] + serine [extracellular] → chloride [cytosol] + Na+ [cytosol] + serine [cytosol]. Serine Transport by B0At3, encoded by CLTRN or SLC6A18.
- serine [extracellular] + tryptophan [cytosol] → serine [cytosol] + tryptophan [extracellular]. (reversible), encoded by SLC7A5.
- Na+ [extracellular] + tryptophan [extracellular] + tyrosine [cytosol] → Na+ [cytosol] + tryptophan [cytosol] + tyrosine [extracellular]. HMR_5668, encoded by SLC7A6 or SLC7A5.
- tryptophan [cytosol] + tyrosine [extracellular] → tryptophan [extracellular] + tyrosine [cytosol]. HMR_5524, encoded by SLC7A5.
- Na+ [extracellular] + tryptophan [extracellular] + valine [cytosol] → Na+ [cytosol] + tryptophan [cytosol] + valine [extracellular]. HMR_5673, encoded by SLC7A6 or SLC7A5.
- tryptophan [cytosol] + valine [extracellular] → tryptophan [extracellular] + valine [cytosol]. HMR_5529, encoded by SLC7A5 or ABCA1.
- Na+ [extracellular] + threonine [cytosol] + tryptophan [extracellular] → Na+ [cytosol] + threonine [extracellular] + tryptophan [cytosol]. HMR_5674, encoded by SLC7A6 or SLC7A5.
- Na+ [extracellular] + threonine [extracellular] + tryptophan [cytosol] → Na+ [cytosol] + threonine [cytosol] + tryptophan [extracellular]. HMR_5787, encoded by SLC7A6.
- threonine [cytosol] + valine [extracellular] → threonine [extracellular] + valine [cytosol]. HMR_5572, encoded by SLC7A5.
- Na+ [extracellular] + threonine [extracellular] + tyrosine [cytosol] → Na+ [cytosol] + threonine [cytosol] + tyrosine [extracellular]. HMR_5789, encoded by SLC7A6.
- Na+ [extracellular] + threonine [cytosol] + tyrosine [extracellular] → Na+ [cytosol] + threonine [extracellular] + tyrosine [cytosol]. HMR_5704, encoded by SLC7A6.
- Na+ [extracellular] + threonine [extracellular] + valine [cytosol] → Na+ [cytosol] + threonine [cytosol] + valine [extracellular]. HMR_5794, encoded by SLC7A6.
- Na+ [extracellular] + threonine [cytosol] + valine [extracellular] → Na+ [cytosol] + threonine [extracellular] + valine [cytosol]. HMR_5779, encoded by SLC7A6.
- chloride [extracellular] + 2 Na+ [extracellular] + threonine [extracellular] → chloride [cytosol] + 2 Na+ [cytosol] + threonine [cytosol]. Transport of L-Threonine by Atb0 Transporter, encoded by SLC6A14.
- glycine [extracellular] + threonine [cytosol] → glycine [cytosol] + threonine [extracellular]. (reversible), encoded by SLC7A5 or SLC7A10 or SLC3A2.
- threonine [extracellular] + tryptophan [cytosol] → threonine [cytosol] + tryptophan [extracellular]. (reversible), encoded by SLC7A5 or ABCA1.
- alanine [extracellular] + threonine [cytosol] → alanine [cytosol] + threonine [extracellular]. (reversible), encoded by SLC7A5.
- threonine [extracellular] + tyrosine [cytosol] → threonine [cytosol] + tyrosine [extracellular]. (reversible), encoded by SLC7A5 or SLC4A5.
- glutamine [extracellular] + threonine [cytosol] → glutamine [cytosol] + threonine [extracellular]. (reversible), encoded by SLC7A5 or SLC7A10 or SLC3A2.
- threonine [extracellular] + valine [cytosol] → threonine [cytosol] + valine [extracellular]. (reversible), encoded by SLC7A5.
- serine [extracellular] + threonine [cytosol] → serine [cytosol] + threonine [extracellular]. (reversible), encoded by SLC7A5.
- methionine [extracellular] + threonine [cytosol] → methionine [cytosol] + threonine [extracellular]. (reversible), encoded by SLC7A5.
- phenylalanine [extracellular] + threonine [cytosol] → phenylalanine [cytosol] + threonine [extracellular]. (reversible), encoded by SLC7A5 or ABCA1.
- cysteine [extracellular] + threonine [cytosol] → cysteine [cytosol] + threonine [extracellular]. (reversible), encoded by SLC7A5.
- asparagine [extracellular] + threonine [cytosol] → asparagine [cytosol] + threonine [extracellular]. (reversible), encoded by SLC7A5.
- Na+ [extracellular] + valine [extracellular] → Na+ [cytosol] + valine [cytosol]. HMR_5314, encoded by SLC6A15 or SLC6A19 or SLC6A14.
- valine [cytosol] → valine [extracellular]. HMR_5089, encoded by SLC7A2 or SLC7A8 or SLC7A5 or SLC36A1 or SLC7A1 or SLC43A1 or SLC7A7 or SLC7A3 or SLC43A2 or SLC3A2.
- tyrosine [cytosol] + valine [extracellular] → tyrosine [extracellular] + valine [cytosol]. HMR_5546, encoded by SLC7A5.
- Na+ [extracellular] + tryptophan [cytosol] + tyrosine [extracellular] → Na+ [cytosol] + tryptophan [extracellular] + tyrosine [cytosol]. HMR_5697, encoded by SLC7A6.
- chloride [extracellular] + 2 Na+ [extracellular] + tryptophan [extracellular] → chloride [cytosol] + 2 Na+ [cytosol] + tryptophan [cytosol]. Transport of L-Tryptophan by Atb0 Transporter, encoded by SLC6A14.
- Na+ [extracellular] + tryptophan [cytosol] + valine [extracellular] → Na+ [cytosol] + tryptophan [extracellular] + valine [cytosol]. HMR_5772, encoded by SLC7A6.
- chloride [extracellular] + Na+ [extracellular] + tryptophan [extracellular] → chloride [cytosol] + Na+ [cytosol] + tryptophan [cytosol]. Tyrptophan Transport by B0At3, encoded by CLTRN or SLC6A18.
- tryptophan [cytosol] + 3-hydroxy-L-kynurenine [extracellular] → 3-hydroxy-L-kynurenine [cytosol] + tryptophan [extracellular]. Transport of 3-Hydroxy-L-Kynurenine, encoded by SLC7A5.
- 3-hydroxy-L-kynurenine [cytosol] + tryptophan [extracellular] → tryptophan [cytosol] + 3-hydroxy-L-kynurenine [extracellular]. Transport of 3-Hydroxy-L-Kynurenine (reversible), encoded by SLC7A5.